Phenylalanine metabolism in Gardnerella vaginalis
Subsystem of 2702.99 (emmamglass/bacterialvaginosis_interactions), a genome-scale metabolic model of Gardnerella vaginalis. It holds 5 reactions and 8 genes.
The model file names no subsystems; reactions are grouped by the subsystem or pathway that their identifiers have in BiGG, VMH, KEGG or MetaCyc, so a group may be only a fragment of its pathway.
The model names genes by KEGG entries, such as gvg:HMPREF0421_20325. These are probably homologs, not this organism's own genes.

- Phenylpyruvate + L-Glutamate ⇌ L-Phenylalanine + 2-Oxoglutarate in the cytosol. Phenylalanine Transaminase (EC 2.6.1.1, 2.6.1.5, 2.6.1.57), encoded by gvg:HMPREF0421_20325 or gvh:HMPREF9231_0222.
- Phenylpyruvate ⇌ enol-Phenylpyruvate in the cytosol. Phenylpyruvate keto-enol-isomerase (EC 5.3.2.1), encoded by nos:Nos7107_4337.
- 2-Phenylacetamide + H2O + H+ ⇌ NH3 + PACT in the cytosol. 2-phenylacetamide amidohydrolase (EC 3.5.1.4), encoded by vei:Veis_0353 or lagg:B0E33_10030.
- CoA + PACT + ATP → Phenylacetyl-CoA + PPi + AMP + 2 H+ in the cytosol. Phenylacetate-Coa Ligase (EC 6.2.1.30), encoded by dalk:DSCA_28400 or dwd:DSCW_47150.
- NAD + CoA + Acetaldehyde ⇌ NADH + Acetyl-CoA + H+ in the cytosol. Acetaldehyde Dehydrogenase (Acetylating) (EC 1.2.1.10), encoded by gvh:HMPREF9231_0240.

Genes: dalk:DSCA_28400, dwd:DSCW_47150, gvg:HMPREF0421_20325, gvh:HMPREF9231_0222, nos:Nos7107_4337, vei:Veis_0353, lagg:B0E33_10030, gvh:HMPREF9231_0240